# Metabolic pathways - Spirosoma taeanense (part 4 of 8)
KEGG pathway stae01100
Organism: Spirosoma taeanense (Prokaryotes > Bacteria > Bacteroidota > Spirosoma)
Projected from a reference pathway through KEGG orthologs, so not all of it need apply to this organism.
Only part of this genome's gene assignments is listed here.

## Menaquinone biosynthesis, chorismate (+ polyprenyl-PP) => menaquinol (module M00116, partly present)
(8) 1,4-Dihydroxy-2-naphthoate + all-trans-Polyprenyl diphosphate <=> Demethylmenaquinol. all-trans-Polyprenyl diphosphate + 1,4-Dihydroxy-2-naphthoate <=> Demethylmenaquinol + Diphosphate + CO2 (R10757, EC 2.5.1.74). Catalysed by 1,4-dihydroxy-2-naphthoate polyprenyltransferase: HNV11_03300.
(9) Demethylmenaquinol <=> Menaquinol. Demethylmenaquinol + S-Adenosyl-L-methionine <=> Menaquinol + S-Adenosyl-L-homocysteine (R09736, EC 2.1.1.163). Catalysed by demethylmenaquinone methyltransferase / 2-methoxy-6-polyprenyl-1,4-benzoquinol methylase: ubiE (HNV11_20345).

## C5 isoprenoid biosynthesis, non-mevalonate pathway (module M00096, partly present)
(1) D-Glyceraldehyde 3-phosphate + Pyruvate <=> 1-Deoxy-D-xylulose 5-phosphate. Pyruvate + D-Glyceraldehyde 3-phosphate <=> 1-Deoxy-D-xylulose 5-phosphate + CO2 (R05636, EC 2.2.1.7). Catalysed by 1-deoxy-D-xylulose-5-phosphate synthase: HNV11_21265.
(2) 1-Deoxy-D-xylulose 5-phosphate <=> 2-C-Methyl-D-erythritol 4-phosphate. 2-C-Methyl-D-erythritol 4-phosphate + NADP+ <=> 1-Deoxy-D-xylulose 5-phosphate + NADPH + H+ (R05688, EC 1.1.1.267). Catalysed by 1-deoxy-D-xylulose-5-phosphate reductoisomerase: HNV11_22445.
(3) 2-C-Methyl-D-erythritol 4-phosphate <=> 4-(Cytidine 5'-diphospho)-2-C-methyl-D-erythritol. 2-C-Methyl-D-erythritol 4-phosphate + CTP <=> 4-(Cytidine 5'-diphospho)-2-C-methyl-D-erythritol + Diphosphate (R05633, EC 2.7.7.60). Catalysed by 2-C-methyl-D-erythritol 4-phosphate cytidylyltransferase: HNV11_17080.
(4) 4-(Cytidine 5'-diphospho)-2-C-methyl-D-erythritol <=> 2-Phospho-4-(cytidine 5'-diphospho)-2-C-methyl-D-erythritol. 4-(Cytidine 5'-diphospho)-2-C-methyl-D-erythritol + ATP <=> 2-Phospho-4-(cytidine 5'-diphospho)-2-C-methyl-D-erythritol + ADP (R05634, EC 2.7.1.148). Catalysed by 4-diphosphocytidyl-2-C-methyl-D-erythritol kinase: HNV11_19645.
(5) 2-Phospho-4-(cytidine 5'-diphospho)-2-C-methyl-D-erythritol <=> 2-C-Methyl-D-erythritol 2,4-cyclodiphosphate. 2-Phospho-4-(cytidine 5'-diphospho)-2-C-methyl-D-erythritol <=> 2-C-Methyl-D-erythritol 2,4-cyclodiphosphate + CMP (R05637, EC 4.6.1.12). Catalysed by 2-C-methyl-D-erythritol 2,4-cyclodiphosphate synthase: HNV11_19225.
(6) 2-C-Methyl-D-erythritol 2,4-cyclodiphosphate <=> 1-Hydroxy-2-methyl-2-butenyl 4-diphosphate. 2-C-Methyl-D-erythritol 2,4-cyclodiphosphate + 2 Reduced ferredoxin <=> 1-Hydroxy-2-methyl-2-butenyl 4-diphosphate + H2O + 2 Oxidized ferredoxin (R08689, EC 1.17.7.1). Catalysed by (E)-4-hydroxy-3-methylbut-2-enyl-diphosphate synthase: ispG (HNV11_10160). Alternatively: 1-Hydroxy-2-methyl-2-butenyl 4-diphosphate + H2O + Oxidized flavodoxin <=> 2-C-Methyl-D-erythritol 2,4-cyclodiphosphate + Reduced flavodoxin (R10859, EC 1.17.7.3). Catalysed by (E)-4-hydroxy-3-methylbut-2-enyl-diphosphate synthase: ispG.
(7) 1-Hydroxy-2-methyl-2-butenyl 4-diphosphate <=> Isopentenyl diphosphate. 1-Hydroxy-2-methyl-2-butenyl 4-diphosphate + 2 Reduced ferredoxin + 2 H+ <=> Isopentenyl diphosphate + 2 Oxidized ferredoxin + H2O (R05884, EC 1.17.7.4). Catalysed by 4-hydroxy-3-methylbut-2-en-1-yl diphosphate reductase: HNV11_22075.
(8) Isopentenyl diphosphate <=> Dimethylallyl diphosphate. Reaction R01123.

## Heme biosynthesis, bacteria, glutamyl-tRNA => coproporphyrin III => heme (module M00926, partly present)
(1) L-Glutamyl-tRNA(Glu) <=> (S)-4-Amino-5-oxopentanoate. Reaction R04109 (HNV11_02240), as in step 2 of module M00121.
(2) (S)-4-Amino-5-oxopentanoate <=> 5-Aminolevulinate. Reaction R02272 (hemL), as in step 3 of module M00121.
(3) 5-Aminolevulinate <=> Porphobilinogen. Reaction R00036 (hemB), as in step 4 of module M00121.
(4) Porphobilinogen <=> Hydroxymethylbilane. Reaction R00084 (hemC), as in step 5 of module M00121.
(5) Hydroxymethylbilane <=> Uroporphyrinogen III. Reaction R03165 (HNV11_05635), as in step 6 of module M00121.
(6) Uroporphyrinogen III <=> Coproporphyrinogen III. Reaction R03197 (hemE), as in step 7 of module M00121.
(7) Coproporphyrinogen III <=> Coproporphyrin III. Coproporphyrinogen III + 3 Oxygen <=> Coproporphyrin III + 3 Hydrogen peroxide (R04178, EC 1.3.3.15). Catalysed by protoporphyrinogen/coproporphyrinogen III oxidase: hemG.
(8) Coproporphyrin III <=> Fe-coproporphyrin III. Fe-coproporphyrin III + 2 H+ <=> Coproporphyrin III + Fe2+ (R11329, EC 4.99.1.9). Catalysed by protoporphyrin/coproporphyrin ferrochelatase: hemH.
(9) Fe-coproporphyrin III <=> Heme. Reaction R11522.

## Siroheme biosynthesis, glutamyl-tRNA => siroheme (module M00846, partly present)
(1) L-Glutamyl-tRNA(Glu) <=> (S)-4-Amino-5-oxopentanoate. Reaction R04109 (HNV11_02240), as in step 2 of module M00121.
(2) (S)-4-Amino-5-oxopentanoate <=> 5-Aminolevulinate. Reaction R02272 (hemL), as in step 3 of module M00121.
(3) 5-Aminolevulinate <=> Porphobilinogen. Reaction R00036 (hemB), as in step 4 of module M00121.
(4) Porphobilinogen <=> Hydroxymethylbilane. Reaction R00084 (hemC), as in step 5 of module M00121.
(5) Hydroxymethylbilane <=> Uroporphyrinogen III. Reaction R03165 (HNV11_05635), as in step 6 of module M00121.
(6) Uroporphyrinogen III <=> Precorrin 2. 2 S-Adenosyl-L-methionine + Uroporphyrinogen III <=> 2 S-Adenosyl-L-homocysteine + Precorrin 2 (R03194, EC 2.1.1.107). Catalysed by uroporphyrin-III C-methyltransferase: cobA (HNV11_13125), cobA (HNV11_21730).
(7) Precorrin 2 <=> Sirohydrochlorin. Precorrin 2 + NAD+ <=> Sirohydrochlorin + NADH + H+ (R03947, EC 1.3.1.76). Catalysed by precorrin-2 dehydrogenase: HNV11_15565.
(8) Sirohydrochlorin <=> Siroheme. Reaction R02864.

## Arginine biosynthesis, glutamate => acetylcitrulline => arginine (module M00845, partly present)
(1) L-Glutamate <=> N-Acetyl-L-glutamate. Reaction R00259 (HNV11_06345), as in step 1 of module M00028.
(2) N-Acetyl-L-glutamate <=> N-Acetyl-L-glutamate 5-phosphate. Reaction R02649 (argB), as in step 2 of module M00028.
(3) N-Acetyl-L-glutamate 5-phosphate <=> N-Acetyl-L-glutamate 5-semialdehyde. Reaction R03443 (HNV11_05005), as in step 3 of module M00028.
(4) N-Acetyl-L-glutamate 5-semialdehyde <=> N-Acetylornithine. Reaction R02283 (HNV11_03970), as in step 4 of module M00028.
(5) N-Acetylornithine + Carbamoyl phosphate <=> N-Acetyl-L-citrulline. Reaction R07245.
(6) N-Acetyl-L-citrulline <=> L-Citrulline. N-Acetyl-L-citrulline + H2O <=> Acetate + L-Citrulline (R09107, EC 3.5.1.16). Catalysed by acetylornithine deacetylase: HNV11_05320.
(7) L-Citrulline + L-Aspartate <=> N-(L-Arginino)succinate. ATP + L-Citrulline + L-Aspartate <=> AMP + Diphosphate + N-(L-Arginino)succinate (R01954, EC 6.3.4.5). Catalysed by argininosuccinate synthase: HNV11_04995.
(8) N-(L-Arginino)succinate <=> L-Arginine + Fumarate. N-(L-Arginino)succinate <=> Fumarate + L-Arginine (R01086, EC 4.3.2.1). Catalysed by argininosuccinate lyase: argH (HNV11_04870).

## De novo pyrimidine biosynthesis, glutamine (+ PRPP) => UMP (module M00051, partly present)
(1) L-Glutamine <=> Carbamoyl phosphate. 2 ATP + L-Glutamine + HCO3- + H2O <=> 2 ADP + Orthophosphate + L-Glutamate + Carbamoyl phosphate (R00575, EC 6.3.5.5). Catalysed by carbamoyl-phosphate synthase large subunit: carB (HNV11_01470); carbamoyl-phosphate synthase small subunit: carA (HNV11_00490).
(2) Carbamoyl phosphate <=> N-Carbamoyl-L-aspartate. Carbamoyl phosphate + L-Aspartate <=> Orthophosphate + N-Carbamoyl-L-aspartate (R01397, EC 2.1.3.2). Catalysed by aspartate carbamoyltransferase catalytic subunit: HNV11_04695.
(3) N-Carbamoyl-L-aspartate <=> (S)-Dihydroorotate. (S)-Dihydroorotate + H2O <=> N-Carbamoyl-L-aspartate (R01993, EC 3.5.2.3). Catalysed by dihydroorotase: HNV11_02935, HNV11_11780, HNV11_11800, HNV11_22155.
(4) (S)-Dihydroorotate <=> Orotate. (S)-Dihydroorotate + Quinone <=> Orotate + Hydroquinone (R01868, EC 1.3.5.2). Catalysed by dihydroorotate dehydrogenase: HNV11_00680.
(5) Orotate + 5-Phospho-alpha-D-ribose 1-diphosphate <=> Orotidine 5'-phosphate. Orotidine 5'-phosphate + Diphosphate <=> Orotate + 5-Phospho-alpha-D-ribose 1-diphosphate (R01870, EC 2.4.2.10). Catalysed by orotate phosphoribosyltransferase: HNV11_08085.
(6) Orotidine 5'-phosphate <=> UMP. Orotidine 5'-phosphate <=> UMP + CO2 (R00965, EC 4.1.1.23). Catalysed by orotidine-5'-phosphate decarboxylase: pyrF (HNV11_05405).

## Pimeloyl-ACP biosynthesis, BioC-BioH pathway, malonyl-ACP => pimeloyl-ACP (module M00572, partly present)
(1) Malonyl-[acyl-carrier protein] <=> Malonyl-[acp] methyl ester. Reaction R09543.
(2) Malonyl-[acp] methyl ester <=> 3-Ketoglutaryl-[acp] methyl ester. Malonyl-[acp] methyl ester + Malonyl-[acyl-carrier protein] <=> 3-Ketoglutaryl-[acp] methyl ester + CO2 + Acyl-carrier protein (R10115, EC 2.3.1.179). Catalysed by 3-oxoacyl-[acyl-carrier-protein] synthase II: fabF.
(3) 3-Ketoglutaryl-[acp] methyl ester <=> 3-Hydroxyglutaryl-[acp] methyl ester. 3-Ketoglutaryl-[acp] methyl ester + NADPH + H+ <=> 3-Hydroxyglutaryl-[acp] methyl ester + NADP+ (R10116, EC 1.1.1.100). Catalysed by 3-oxoacyl-[acyl-carrier protein] reductase: HNV11_00990, HNV11_02565, fabG.
(4) 3-Hydroxyglutaryl-[acp] methyl ester <=> Enoylglutaryl-[acp] methyl ester. Reaction R10117.
(5) Enoylglutaryl-[acp] methyl ester <=> Glutaryl-[acp] methyl ester. Enoylglutaryl-[acp] methyl ester + NADPH + H+ <=> Glutaryl-[acp] methyl ester + NADP+ (R10118, EC 1.3.1.10). Catalysed by enoyl-[acyl-carrier protein] reductase I: HNV11_22585.
(6) Glutaryl-[acp] methyl ester <=> 3-Ketopimeloyl-[acp] methyl ester. Glutaryl-[acp] methyl ester + Malonyl-[acyl-carrier protein] <=> 3-Ketopimeloyl-[acp] methyl ester + CO2 + Acyl-carrier protein (R10119, EC 2.3.1.179). Catalysed by 3-oxoacyl-[acyl-carrier-protein] synthase II: fabF.
(7) 3-Ketopimeloyl-[acp] methyl ester <=> 3-Hydroxypimeloyl-[acp] methyl ester. 3-Ketopimeloyl-[acp] methyl ester + NADPH + H+ <=> 3-Hydroxypimeloyl-[acp] methyl ester + NADP+ (R10120, EC 1.1.1.100). Catalysed by 3-oxoacyl-[acyl-carrier protein] reductase: HNV11_00990, HNV11_02565, fabG.
(8) 3-Hydroxypimeloyl-[acp] methyl ester <=> Enoylpimeloyl-[acp] methyl ester. Reaction R10121.
(9) Enoylpimeloyl-[acp] methyl ester <=> Pimeloyl-[acyl-carrier protein] methyl ester. Enoylpimeloyl-[acp] methyl ester + NADPH + H+ <=> Pimeloyl-[acyl-carrier protein] methyl ester + NADP+ (R10122, EC 1.3.1.10). Catalysed by enoyl-[acyl-carrier protein] reductase I: HNV11_22585.
(10) Pimeloyl-[acyl-carrier protein] methyl ester <=> Pimeloyl-[acyl-carrier protein]. Reaction R09725.

## PreQ1 biosynthesis, GTP => 7-Aminomethyl-7-deazaguanine (module M00988, partly present)
(1) GTP <=> Formamidopyrimidine nucleoside triphosphate. Reaction R00428 (folE), as in step 1 of module M00126.
(2) Formamidopyrimidine nucleoside triphosphate <=> 2,5-Diaminopyrimidine nucleoside triphosphate. Reaction R05046 (folE), as in step 2 of module M00126.
(3) 2,5-Diaminopyrimidine nucleoside triphosphate <=> 2,5-Diamino-6-(5'-triphosphoryl-3',4'-trihydroxy-2'-oxopentyl)-amino-4-oxopyrimidine. Reaction R05048 (folE), as in step 3 of module M00126.
(4) 2,5-Diamino-6-(5'-triphosphoryl-3',4'-trihydroxy-2'-oxopentyl)-amino-4-oxopyrimidine <=> 7,8-Dihydroneopterin 3'-triphosphate. Reaction R04639 (folE), as in step 4 of module M00126.
(5) 7,8-Dihydroneopterin 3'-triphosphate <=> 6-Carboxy-5,6,7,8-tetrahydropterin. 7,8-Dihydroneopterin 3'-triphosphate + H2O <=> 6-Carboxy-5,6,7,8-tetrahydropterin + Acetaldehyde + Triphosphate (R09959, EC 4.1.2.50). Catalysed by 6-pyruvoyltetrahydropterin/6-carboxytetrahydropterin synthase: HNV11_13140, HNV11_18915.
(6) 6-Carboxy-5,6,7,8-tetrahydropterin <=> 7-Carboxy-7-carbaguanine. 6-Carboxy-5,6,7,8-tetrahydropterin <=> 7-Carboxy-7-carbaguanine + Ammonia (R10002, EC 4.3.99.3). Catalysed by 7-carboxy-7-deazaguanine synthase: HNV11_13875.
(7) 7-Carboxy-7-carbaguanine <=> 7-Cyano-7-carbaguanine. Reaction R09978.
(8) 7-Cyano-7-carbaguanine <=> 7-Aminomethyl-7-carbaguanine. Reaction R07605.

## Shikimate pathway, phosphoenolpyruvate + erythrose-4P => chorismate (module M00022, partly present)
(1) Phosphoenolpyruvate + D-Erythrose 4-phosphate <=> 2-Dehydro-3-deoxy-D-arabino-heptonate 7-phosphate. Reaction R01826.
(2) 2-Dehydro-3-deoxy-D-arabino-heptonate 7-phosphate <=> 3-Dehydroquinate. 2-Dehydro-3-deoxy-D-arabino-heptonate 7-phosphate <=> 3-Dehydroquinate + Orthophosphate (R03083, EC 4.2.3.4). Catalysed by 3-dehydroquinate synthase: HNV11_03255, aroB (HNV11_17240).
(3) 3-Dehydroquinate <=> 3-Dehydroshikimate. 3-Dehydroquinate <=> 3-Dehydroshikimate + H2O (R03084, EC 4.2.1.10). Catalysed by 3-dehydroquinate dehydratase II: aroQ (HNV11_07830).
(4) 3-Dehydroshikimate <=> Shikimate. Reaction R02413.
(5) Shikimate <=> Shikimate 3-phosphate. ATP + Shikimate <=> ADP + Shikimate 3-phosphate (R02412, EC 2.7.1.71). Catalysed by shikimate kinase: HNV11_14515.
(6) Shikimate 3-phosphate <=> 5-O-(1-Carboxyvinyl)-3-phosphoshikimate. Phosphoenolpyruvate + Shikimate 3-phosphate <=> Orthophosphate + 5-O-(1-Carboxyvinyl)-3-phosphoshikimate (R03460, EC 2.5.1.19). Catalysed by 3-phosphoshikimate 1-carboxyvinyltransferase: HNV11_04020.
(7) 5-O-(1-Carboxyvinyl)-3-phosphoshikimate <=> Chorismate. 5-O-(1-Carboxyvinyl)-3-phosphoshikimate <=> Chorismate + Orthophosphate (R01714, EC 4.2.3.5). Catalysed by chorismate synthase: aroC (HNV11_20900).

## Leucine degradation, leucine => acetoacetate + acetyl-CoA (module M00036, partly present)
(1) L-Leucine <=> 4-Methyl-2-oxopentanoate. L-Leucine + 2-Oxoglutarate <=> 4-Methyl-2-oxopentanoate + L-Glutamate (R01090, EC 2.6.1.42). Catalysed by branched-chain amino acid aminotransferase: HNV11_16925, HNV11_22605.
(2) 4-Methyl-2-oxopentanoate + Enzyme N6-(lipoyl)lysine => [Dihydrolipoyllysine-residue (2-methylpropanoyl)transferase] S-(3-methylbutanoyl)dihydrolipoyllysine. Reaction R07601 then R07602.
(3) [Dihydrolipoyllysine-residue (2-methylpropanoyl)transferase] S-(3-methylbutanoyl)dihydrolipoyllysine <=> 3-Methylbutanoyl-CoA + Enzyme N6-(dihydrolipoyl)lysine. Reaction R04097.
(4) Enzyme N6-(dihydrolipoyl)lysine <=> Enzyme N6-(lipoyl)lysine. Reaction R07618 (lpdA), as in step 6 of module M00009.
(5) From the product of step 3: 3-Methylbutanoyl-CoA <=> 3-Methylcrotonyl-CoA. 3-Methylbutanoyl-CoA + FAD <=> 3-Methylcrotonyl-CoA + FADH2 (R04095, EC 1.3.8.7). Catalysed by acyl-CoA dehydrogenase: HNV11_21645.
(6) 3-Methylcrotonyl-CoA <=> 3-Methylglutaconyl-CoA. ATP + 3-Methylcrotonyl-CoA + HCO3- <=> ADP + Orthophosphate + 3-Methylglutaconyl-CoA (R04138, EC 6.4.1.4). Catalysed by 3-methylcrotonyl-CoA carboxylase beta subunit: HNV11_02055.
(7) 3-Methylglutaconyl-CoA <=> (S)-3-Hydroxy-3-methylglutaryl-CoA. Reaction R02085.
(8) (S)-3-Hydroxy-3-methylglutaryl-CoA <=> Acetoacetate. (S)-3-Hydroxy-3-methylglutaryl-CoA <=> Acetyl-CoA + Acetoacetate (R01360, EC 4.1.3.4). Catalysed by hydroxymethylglutaryl-CoA lyase: HNV11_06050.

## NAD biosynthesis, tryptophan => quinolinate => NAD (module M00912, partly present)
(1) L-Tryptophan <=> L-Formylkynurenine. L-Tryptophan + Oxygen <=> L-Formylkynurenine (R00678, EC 1.13.11.11). Catalysed by tryptophan 2,3-dioxygenase: HNV11_17465.
(2) L-Formylkynurenine <=> L-Kynurenine. Reaction R01959.
(3) L-Kynurenine <=> 3-Hydroxy-L-kynurenine. Reaction R01960.
(4) 3-Hydroxy-L-kynurenine <=> 3-Hydroxyanthranilate. 3-Hydroxy-L-kynurenine + H2O <=> 3-Hydroxyanthranilate + L-Alanine (R02668, EC 3.7.1.3). Catalysed by kynureninase: kynU (HNV11_14230).
(5) 3-Hydroxyanthranilate <=> 2-Amino-3-carboxymuconate semialdehyde. Reaction R02665.
(6) 2-Amino-3-carboxymuconate semialdehyde <=> Quinolinate. Quinolinate + H2O <=> 2-Amino-3-carboxymuconate semialdehyde (R04293). Non-enzymatic.
(7) Quinolinate <=> Nicotinate D-ribonucleotide. Reaction R03348 (nadC), as in step 3 of module M00115.
(8) Nicotinate D-ribonucleotide <=> Deamino-NAD+. Reaction R03005 (HNV11_22960, HNV11_03710), as in step 4 of module M00115.
(9) Deamino-NAD+ <=> NAD+. Reaction R00257 (nadE), as in step 5 of module M00115.

## Glucuronate degradation, glucuronate => pyruvate + glyceraldehyde-3P (module M00061, partly present)
(1) D-Glucuronate <=> D-Fructuronate (R01482, EC 5.3.1.12). Catalysed by glucuronate isomerase: uxaC.
(2) D-Fructuronate <=> D-Mannonate. Reaction R02454.
(3) D-Mannonate <=> 2-Dehydro-3-deoxy-D-gluconate. D-Mannonate <=> 2-Dehydro-3-deoxy-D-gluconate + H2O (R05606, EC 4.2.1.8). Catalysed by mannonate dehydratase: uxuA (HNV11_08615), uxuA (HNV11_16265); mannonate dehydratase: HNV11_16640.
(4) 2-Dehydro-3-deoxy-D-gluconate <=> 2-Dehydro-3-deoxy-6-phospho-D-gluconate. Reaction R01541 (HNV11_04935, HNV11_13695), as in step 4 of module M00631.
(5) 2-Dehydro-3-deoxy-6-phospho-D-gluconate <=> Pyruvate + D-Glyceraldehyde 3-phosphate. Reaction R05605 (HNV11_04930, HNV11_16605), as in step 5 of module M00631.

## Tyrosine degradation, tyrosine => homogentisate (module M00044, partly present)
(1) L-Tyrosine <=> 3-(4-Hydroxyphenyl)pyruvate. L-Tyrosine + 2-Oxoglutarate <=> 3-(4-Hydroxyphenyl)pyruvate + L-Glutamate (R00734, EC 2.6.1.1, 2.6.1.9). Catalysed by aspartate aminotransferase: HNV11_01085; histidinol-phosphate aminotransferase: HNV11_01950, hisC, HNV11_17255.
(2) 3-(4-Hydroxyphenyl)pyruvate <=> Homogentisate. 3-(4-Hydroxyphenyl)pyruvate + Oxygen <=> Homogentisate + CO2 (R02521, EC 1.13.11.27). Catalysed by 4-hydroxyphenylpyruvate dioxygenase: hppD (HNV11_19370).
(3) Homogentisate <=> 4-Maleylacetoacetate. Homogentisate + Oxygen <=> 4-Maleylacetoacetate (R02519, EC 1.13.11.5). Catalysed by homogentisate 1,2-dioxygenase: HNV11_19365.
(4) 4-Maleylacetoacetate <=> 4-Fumarylacetoacetate. Reaction R03181.
(5) 4-Fumarylacetoacetate <=> Acetoacetate + Fumarate. Acetoacetate + Fumarate <=> 4-Fumarylacetoacetate + H2O (R01364, EC 3.7.1.2). Catalysed by fumarylacetoacetase: fahA (HNV11_19385).

## Pantothenate biosynthesis, valine/L-aspartate => pantothenate (module M00119, partly present)
(1) L-Valine <=> 3-Methyl-2-oxobutanoic acid. Reaction R01214 (HNV11_16925, HNV11_22605), as in step 5 of module M00019.
(2) 3-Methyl-2-oxobutanoic acid <=> 2-Dehydropantoate. 5,10-Methylenetetrahydrofolate + 3-Methyl-2-oxobutanoic acid + H2O <=> Tetrahydrofolate + 2-Dehydropantoate (R01226, EC 2.1.2.11). Catalysed by 3-methyl-2-oxobutanoate hydroxymethyltransferase: panB (HNV11_01105).
(3) 2-Dehydropantoate <=> (R)-Pantoate. Reaction R02472.
(4) New starting compound: L-Aspartate <=> beta-Alanine. L-Aspartate <=> beta-Alanine + CO2 (R00489, EC 4.1.1.11). Catalysed by aspartate 1-decarboxylase: HNV11_05450.
(5) (R)-Pantoate + beta-Alanine <=> Pantothenate. ATP + (R)-Pantoate + beta-Alanine <=> AMP + Diphosphate + Pantothenate (R02473, EC 6.3.2.1). Catalysed by pantoate--beta-alanine ligase: HNV11_04285.

## Galactonate degradation, De Ley-Doudoroff pathway, galactonate => glycerate-3P (module M00552, partly present)
(1) D-Galactonate <=> 2-Dehydro-3-deoxy-D-galactonate. D-Galactonate <=> 2-Dehydro-3-deoxy-D-galactonate + H2O (R03033, EC 4.2.1.6). Catalysed by galactonate dehydratase: HNV11_08630, dgoD (HNV11_16635), HNV11_16655.
(2) 2-Dehydro-3-deoxy-D-galactonate <=> 2-Dehydro-3-deoxy-6-phospho-D-galactonate. ATP + 2-Dehydro-3-deoxy-D-galactonate <=> ADP + 2-Dehydro-3-deoxy-6-phospho-D-galactonate (R03387, EC 2.7.1.58). Catalysed by 2-dehydro-3-deoxygalactonokinase: HNV11_16610.
(3) 2-Dehydro-3-deoxy-6-phospho-D-galactonate <=> D-Glyceraldehyde 3-phosphate. Reaction R01064.
(4) D-Glyceraldehyde 3-phosphate <=> 3-Phospho-D-glyceroyl phosphate. Reaction R01061 (gap), as in step 6 of module M00001.
(5) 3-Phospho-D-glyceroyl phosphate <=> 3-Phospho-D-glycerate. Reaction R01512 (HNV11_05840), as in step 7 of module M00001.

## Trehalose biosynthesis, D-glucose-1P => trehalose (module M00565, partly present)
(1) D-Glucose 1-phosphate <=> ADP-glucose. Reaction R00948.
(2) ADP-glucose <=> Amylose. ADP-glucose + Amylose <=> ADP + Amylose (R02421, EC 2.4.1.21). Catalysed by starch synthase: HNV11_04290.
(3) Amylose <=> Starch (R02110, EC 2.4.1.18). Catalysed by 1,4-alpha-glucan branching enzyme: glgB (HNV11_19025).
(4) Starch <=> Maltodextrin. Starch + n H2O <=> (n+1) Maltodextrin (R11261, EC 3.2.1.68). Catalysed by isoamylase: glgX (HNV11_06455).
(5) Maltodextrin <=> 1-alpha-D-[(1->4)-alpha-D-Glucosyl](n-1)-alpha-D-glucopyranoside. Reaction R01824.
(6) 1-alpha-D-[(1->4)-alpha-D-Glucosyl](n-1)-alpha-D-glucopyranoside <=> alpha,alpha-Trehalose. 1-alpha-D-[(1->4)-alpha-D-Glucosyl](n-1)-alpha-D-glucopyranoside + H2O <=> alpha,alpha-Trehalose + Maltodextrin (R11256, EC 3.2.1.141). Catalysed by maltooligosyltrehalose trehalohydrolase: treZ (HNV11_14130).

## Pyrimidine deoxyribonucleotide biosynthesis, UDP => dTTP (module M00938, partly present)
(1) UDP <=> dUDP. Reaction R02018 (HNV11_03570, HNV11_02690), as in step 7 of module M00053.
(2) dUDP <=> dUTP. Reaction R02331 (HNV11_00630), as in step 8 of module M00053.
(3) dUTP <=> dUMP. Reaction R02100.
(4) dUMP <=> dTMP. dUMP + 5,10-Methylenetetrahydrofolate <=> Dihydrofolate + dTMP (R02101, EC 2.1.1.45). Catalysed by thymidylate synthase: HNV11_15545.
(5) dTMP <=> dTDP. Reaction R02094.
(6) dTDP <=> dTTP. ATP + dTDP <=> ADP + dTTP (R02093, EC 2.7.4.6). Catalysed by nucleoside-diphosphate kinase: HNV11_00630.

## UDP-MurNAc biosynthesis, Fru-6P => UDP-MurNAc (module M00995, partly present)
(1) D-Fructose 6-phosphate <=> D-Glucosamine 6-phosphate. L-Glutamine + D-Fructose 6-phosphate <=> L-Glutamate + D-Glucosamine 6-phosphate (R00768, EC 2.6.1.16). Catalysed by glutamine---fructose-6-phosphate transaminase (isomerizing): glmS (HNV11_04300).
(2) D-Glucosamine 6-phosphate <=> alpha-D-Glucosamine 1-phosphate. Reaction R02060.
(3) alpha-D-Glucosamine 1-phosphate <=> N-Acetyl-alpha-D-glucosamine 1-phosphate. Reaction R05332.
(4) N-Acetyl-alpha-D-glucosamine 1-phosphate <=> UDP-N-acetyl-alpha-D-glucosamine. Reaction R00416.
(5) UDP-N-acetyl-alpha-D-glucosamine <=> UDP-N-acetyl-3-(1-carboxyvinyl)-D-glucosamine. Phosphoenolpyruvate + UDP-N-acetyl-alpha-D-glucosamine <=> UDP-N-acetyl-3-(1-carboxyvinyl)-D-glucosamine + Orthophosphate (R00660, EC 2.5.1.7). Catalysed by UDP-N-acetylglucosamine 1-carboxyvinyltransferase: murA (HNV11_19985).
(6) UDP-N-acetyl-3-(1-carboxyvinyl)-D-glucosamine <=> UDP-N-acetylmuramate. UDP-N-acetylmuramate + NAD+ <=> UDP-N-acetyl-3-(1-carboxyvinyl)-D-glucosamine + NADH + H+ (R03191, EC 1.3.1.98). Catalysed by UDP-N-acetylmuramate dehydrogenase: murB (HNV11_23630). Alternatively: UDP-N-acetylmuramate + NADP+ <=> UDP-N-acetyl-3-(1-carboxyvinyl)-D-glucosamine + NADPH + H+ (R03192, EC 1.3.1.98). Catalysed by UDP-N-acetylmuramate dehydrogenase: murB.

## Phenylalanine biosynthesis, chorismate => phenylpyruvate => phenylalanine (module M00024, partly present)
(1) Chorismate <=> Prephenate (R01715, EC 5.4.99.5). Catalysed by chorismate mutase: HNV11_00865; chorismate mutase / prephenate dehydratase: pheA (HNV11_15685).
(2) Prephenate <=> Phenylpyruvate. Prephenate <=> Phenylpyruvate + H2O + CO2 (R01373, EC 4.2.1.51). Catalysed by chorismate mutase / prephenate dehydratase: pheA.
(3) Phenylpyruvate <=> L-Phenylalanine. L-Phenylalanine + 2-Oxoglutarate <=> Phenylpyruvate + L-Glutamate (R00694, EC 2.6.1.1, 2.6.1.9). Catalysed by aspartate aminotransferase: HNV11_01085; histidinol-phosphate aminotransferase: HNV11_01950, hisC, HNV11_17255.

## Coenzyme M biosynthesis (module M00358, partly present)
(1) Phosphoenolpyruvate <=> (2R)-O-Phospho-3-sulfolactate. (2R)-O-Phospho-3-sulfolactate <=> Sulfite + Phosphoenolpyruvate (R07476, EC 4.4.1.19). Catalysed by phosphosulfolactate synthase: HNV11_10215.
(2) (2R)-O-Phospho-3-sulfolactate <=> (2R)-3-Sulfolactate. (2R)-O-Phospho-3-sulfolactate + H2O <=> (2R)-3-Sulfolactate + Orthophosphate (R05789, EC 3.1.3.71). Catalysed by 2-phosphosulfolactate phosphatase: HNV11_03135.
(3) (2R)-3-Sulfolactate <=> 3-Sulfopyruvate. (2R)-3-Sulfolactate + NAD+ <=> 3-Sulfopyruvate + NADH + H+ (R07136, EC 1.1.1.37). Catalysed by malate dehydrogenase: mdh.
(4) 3-Sulfopyruvate <=> Sulfoacetaldehyde. Reaction R05774.
(5) Sulfoacetaldehyde <=> Coenzyme M. Reaction R09153.

## C10-C20 isoprenoid biosynthesis, bacteria (module M00364, partly present)
(1) Dimethylallyl diphosphate + Isopentenyl diphosphate <=> Geranyl diphosphate. Dimethylallyl diphosphate + Isopentenyl diphosphate <=> Diphosphate + Geranyl diphosphate (R01658, EC 2.5.1.1). Catalysed by geranylgeranyl diphosphate synthase, type II: HNV11_21315.
(2) Geranyl diphosphate + Isopentenyl diphosphate <=> trans,trans-Farnesyl diphosphate. Geranyl diphosphate + Isopentenyl diphosphate <=> Diphosphate + trans,trans-Farnesyl diphosphate (R02003, EC 2.5.1.10). Catalysed by geranylgeranyl diphosphate synthase, type II: HNV11_21315.
(3) trans,trans-Farnesyl diphosphate + Isopentenyl diphosphate <=> Geranylgeranyl diphosphate. trans,trans-Farnesyl diphosphate + Isopentenyl diphosphate <=> Diphosphate + Geranylgeranyl diphosphate (R02061, EC 2.5.1.29). Catalysed by geranylgeranyl diphosphate synthase, type II: HNV11_21315.

## C1-unit interconversion, prokaryotes (module M00140, partly present)
(1) Tetrahydrofolate <=> 5,10-Methylenetetrahydrofolate. 5,10-Methylenetetrahydrofolate + Glycine + H2O <=> Tetrahydrofolate + L-Serine (R00945, EC 2.1.2.1). Catalysed by glycine hydroxymethyltransferase: HNV11_20465.
(2) 5,10-Methylenetetrahydrofolate <=> 5,10-Methenyltetrahydrofolate. 5,10-Methylenetetrahydrofolate + NADP+ <=> 5,10-Methenyltetrahydrofolate + NADPH (R01220, EC 1.5.1.5). Catalysed by methylenetetrahydrofolate dehydrogenase (NADP+) / methenyltetrahydrofolate cyclohydrolase: HNV11_14190.
(3) 5,10-Methenyltetrahydrofolate <=> 10-Formyltetrahydrofolate. 5,10-Methenyltetrahydrofolate + H2O <=> 10-Formyltetrahydrofolate + H+ (R01655, EC 3.5.4.9). Catalysed by methylenetetrahydrofolate dehydrogenase (NADP+) / methenyltetrahydrofolate cyclohydrolase: HNV11_14190.
(4) 10-Formyltetrahydrofolate <=> Tetrahydrofolate. Reaction R00943.

## Propanoyl-CoA metabolism, propanoyl-CoA => succinyl-CoA (module M00741, partly present)
(1) Propanoyl-CoA <=> (S)-Methylmalonyl-CoA. ATP + Propanoyl-CoA + HCO3- <=> ADP + Orthophosphate + (S)-Methylmalonyl-CoA (R01859, EC 6.4.1.3). Catalysed by propionyl-CoA carboxylase beta subunit: HNV11_13425.
(2) (S)-Methylmalonyl-CoA <=> (R)-Methylmalonyl-CoA. (R)-Methylmalonyl-CoA <=> (S)-Methylmalonyl-CoA (R02765, EC 5.1.99.1). Catalysed by methylmalonyl-CoA/ethylmalonyl-CoA epimerase: mce (HNV11_03760).
(3) (R)-Methylmalonyl-CoA <=> Succinyl-CoA (R00833, EC 5.4.99.2). Catalysed by methylmalonyl-CoA mutase: scpA (HNV11_02985), HNV11_02995.

## Assimilatory sulfate reduction, sulfate => H2S (module M00176, partly present)
(1) Sulfate <=> Adenylyl sulfate. ATP + Sulfate <=> Diphosphate + Adenylyl sulfate (R00529, EC 2.7.7.4). Catalysed by sulfate adenylyltransferase subunit 1: HNV11_13115; sulfate adenylyltransferase subunit 2: cysD (HNV11_13100).
(2) Adenylyl sulfate <=> 3'-Phosphoadenylyl sulfate. Reaction R00509.
(3) 3'-Phosphoadenylyl sulfate <=> Sulfite. Thioredoxin + 3'-Phosphoadenylyl sulfate <=> Thioredoxin disulfide + Sulfite + Adenosine 3',5'-bisphosphate (R02021, EC 1.8.4.8). Catalysed by phosphoadenosine phosphosulfate reductase: HNV11_13095.
(4) Sulfite <=> Hydrogen sulfide. Hydrogen sulfide + 6 Oxidized ferredoxin + 3 H2O <=> Sulfite + 6 Reduced ferredoxin + 6 H+ (R00859, EC 1.8.7.1). Catalysed by sulfite reductase (ferredoxin): HNV11_13120.

## Galactose degradation, Leloir pathway, galactose => alpha-D-glucose-1P (module M00632, partly present)
(1) D-Galactose <=> alpha-D-Galactose (R10619, EC 5.1.3.3). Catalysed by aldose 1-epimerase: HNV11_05955, HNV11_06000, HNV11_13655, HNV11_18295.
(2) alpha-D-Galactose <=> alpha-D-Galactose 1-phosphate. ATP + alpha-D-Galactose <=> ADP + alpha-D-Galactose 1-phosphate (R01092, EC 2.7.1.6). Catalysed by galactokinase: HNV11_06035, HNV11_13165.
(3) alpha-D-Galactose 1-phosphate + UDP-glucose <=> UDP-alpha-D-galactose + D-Glucose 1-phosphate. Reaction R00955.
(4) UDP-alpha-D-galactose <=> UDP-glucose. Reaction R00291 (galE), as in step 1 of module M01004.

## Keratan sulfate degradation (module M00079, partly present)
(1) Keratan sulfate <=> (Gal)2 (GlcNAc)2 (S)3. Reaction R07805.
(2) (Gal)2 (GlcNAc)2 (S)3 <=> (Gal)2 (GlcNAc)2 (S)2. Reaction R07806.
(3) (Gal)2 (GlcNAc)2 (S)2 <=> (Gal)1 (GlcNAc)2 (S)2. Reaction R07807.
(4) (Gal)1 (GlcNAc)2 (S)2 <=> (Gal)1 (GlcNAc)2 (S)1. G13073 + H2O <=> G13074 + Sulfate (R07808, EC 3.1.6.14). Catalysed by N-acetylglucosamine-6-sulfatase: HNV11_22310.
(5) (Gal)1 (GlcNAc)2 (S)1 <=> (Gal)1 (GlcNAc)1 (S)1. G13074 + H2O <=> G01391 + N-Acetyl-D-glucosamine (R07809, EC 3.2.1.52). Catalysed by hexosaminidase: HNV11_03610, HNV11_19630.
  Alternative to steps 4-5: (Gal)1 (GlcNAc)2 (S)2 <=> (Gal)1 (GlcNAc)1 (S)1. G13073 + H2O <=> G01391 + N-Acetyl-D-glucosamine 6-sulfate (R07810, EC 3.2.1.52). Catalysed by hexosaminidase: HNV11_03610, HNV11_19630.

## Thiamine biosynthesis, archaea, AIR (+ NAD+) => TMP/TPP (module M00896, partly present)
(1) Glycine + NAD+ <=> ADP-5-ethyl-4-methylthiazole-2-carboxylate. Reaction R12026.
